Glycerophospholipid metabolism in Saccharomyces cerevisiae S288C
Subsystem of Model Exported from COBRA Toolbox (hongzhonglu/yeast_GEM_multi_omics_analysis), a genome-scale metabolic model of Saccharomyces cerevisiae S288C. It holds 149 reactions and 21 genes.

- ATP + choline => ADP + choline phosphate + H+ in the cytoplasm. choline kinase, encoded by CKI1.
- ATP + ethanolamine => ADP + H+ + O-phosphoethanolamine in the cytoplasm. ethanolamine kinase, encoded by EKI1 or CKI1.
- FAD + glycerol 3-phosphate + H+ => dihydroxyacetone phosphate + FADH2 in the cytoplasm. glycerol-3-phosphate dehydrogenase (fad), encoded by GUT2. model.S(606,384) curated (PR #222)
- dihydroxyacetone phosphate + H+ + NADH => glycerol 3-phosphate + NAD in the cytoplasm. glycerol-3-phosphate dehydrogenase (NAD), encoded by GPD1 or GPD2.
- phosphatidate (1-16:0, 2-16:1) + CTP + H+ <=> diphosphate + CDP-diacylglycerol (1-16:0, 2-16:1) in the cytoplasm. CDP-diacylglycerol synthase (1-16:0, 2-16:1), mitochondrial membrane, encoded by CDS1.
- CDP-diacylglycerol (1-16:0, 2-16:1) + phosphatidylglycerol (1-16:0, 2-16:1) => 2 H+ + CMP + cardiolipin (1-16:0, 2-16:1, 3-16:0, 4-16:1) in the cytoplasm. CL synthase (1-16:0, 2-16:1, 3-16:0, 4-16:1), mitochondrial membrane, encoded by CRD1. model.S(1588,1240) curated (PR #222)
- CDP-diacylglycerol (1-16:0, 2-16:1) + phosphatidylglycerol (1-16:1, 2-16:1) => 2 H+ + CMP + cardiolipin (1-16:0, 2-16:1, 3-16:1, 4-16:1) in the cytoplasm. CL synthase (1-16:0, 2-16:1, 3-16:1, 4-16:1), mitochondrial membrane, encoded by CRD1. model.S(1588,1241) curated (PR #222)
- CDP-diacylglycerol (1-16:0, 2-16:1) + phosphatidylglycerol (1-18:0, 2-16:1) => 2 H+ + CMP + cardiolipin (1-16:0, 2-16:1, 3-18:0, 4-16:1) in the cytoplasm. CL synthase (1-16:0, 2-16:1, 3-18:0, 4-16:1), mitochondrial membrane, encoded by CRD1. model.S(1588,1242) curated (PR #222)
- H2O + cardiolipin (1-16:0, 2-16:1, 3-18:0, 4-16:1) => H+ + palmitate + monolysocardiolipin (2-16:1, 3-18:0, 4-16:1) in the cytoplasm. CL (1-16:0, 2-16:1, 3-18:0, 4-16:1) phospholipase (1-position), mitochondrial membrane, encoded by CLD1.
- monolysocardiolipin (2-16:1, 3-18:0, 4-16:1) + phosphatidylcholine (1-16:0, 2-18:1) <=> cardiolipin (1-18:1, 2-16:1, 3-18:0, 4-16:1) + 1-acylglycerophosphocholine (16:0) in the cytoplasm. MLCL (2-16:1, 3-18:0, 4-16:1):PC (1-16:0, 2-18:1) acyltransferase, mitochondrial membrane, encoded by TAZ1.
- monolysocardiolipin (1-18:1, 2-16:1, 4-16:1) + phosphatidylcholine (1-16:0, 2-18:1) <=> cardiolipin (1-18:1, 2-16:1, 3-18:1, 4-16:1) + 1-acylglycerophosphocholine (16:0) in the cytoplasm. MLCL (1-18:1, 2-16:1, 4-16:1):PC (1-16:0, 2-18:1) acyltransferase, mitochondrial membrane, encoded by TAZ1.
- monolysocardiolipin (2-16:1, 3-18:1, 4-16:1) + phosphatidylcholine (1-18:1, 2-18:1) <=> cardiolipin (1-18:1, 2-16:1, 3-18:1, 4-16:1) + 1-acylglycerophosphocholine (18:1) in the cytoplasm. MLCL (2-16:1, 3-18:1, 4-16:1):PC (1-18:1, 2-18:1) acyltransferase, mitochondrial membrane, encoded by TAZ1.
- monolysocardiolipin (2-16:1, 3-16:0, 4-16:1) + phosphatidylcholine (1-18:1, 2-18:1) <=> cardiolipin (1-18:1, 2-16:1, 3-16:0, 4-16:1) + 1-acylglycerophosphocholine (18:1) in the cytoplasm. MLCL (2-16:1, 3-16:0, 4-16:1):PC (1-18:1, 2-18:1) acyltransferase, mitochondrial membrane, encoded by TAZ1.
- monolysocardiolipin (2-16:1, 3-18:1, 4-16:1) + phosphatidylcholine (1-18:1, 2-16:1) <=> cardiolipin (1-16:1, 2-16:1, 3-18:1, 4-16:1) + 1-acylglycerophosphocholine (18:1) in the cytoplasm. MLCL (2-16:1, 3-18:1, 4-16:1):PC (1-18:1, 2-16:1) acyltransferase, mitochondrial membrane, encoded by TAZ1.
- monolysocardiolipin (1-16:1, 2-16:1, 4-16:1) + phosphatidylcholine (1-18:1, 2-16:1) <=> cardiolipin (1-16:1, 2-16:1, 3-16:1, 4-16:1) + 1-acylglycerophosphocholine (18:1) in the cytoplasm. MLCL (1-16:1, 2-16:1, 4-16:1):PC (1-18:1, 2-16:1) acyltransferase, mitochondrial membrane, encoded by TAZ1.
- 1-acylglycerophosphocholine (18:1) + palmitoleoyl-CoA(4-) => phosphatidylcholine (1-18:1, 2-16:1) + CoA in the cytoplasm. lysoPC acyltransferase (1-18:1, 2-16:1), mitochondrial membrane, no gene assigned.
- 1-acylglycerophosphocholine (18:1) + oleoyl-CoA => phosphatidylcholine (1-18:1, 2-18:1) + CoA in the cytoplasm. lysoPC acyltransferase (1-18:1, 2-18:1), mitochondrial membrane, no gene assigned.
- 1-acylglycerophosphocholine (16:0) + palmitoleoyl-CoA(4-) => phosphatidylcholine (1-16:0, 2-16:1) + CoA in the cytoplasm. lysoPC acyltransferase (1-16:0, 2-16:1), mitochondrial membrane, no gene assigned.
- 1-acylglycerophosphocholine (16:0) + oleoyl-CoA => phosphatidylcholine (1-16:0, 2-18:1) + CoA in the cytoplasm. lysoPC acyltransferase (1-16:0, 2-18:1), mitochondrial membrane, no gene assigned.
- CDP-diacylglycerol (1-16:0, 2-16:1) + phosphatidylglycerol (1-18:1, 2-16:1) => 2 H+ + CMP + cardiolipin (1-16:0, 2-16:1, 3-18:1, 4-16:1) in the cytoplasm. CL synthase (1-16:0, 2-16:1, 3-18:1, 4-16:1), mitochondrial membrane, encoded by CRD1. model.S(1588,1243) curated (PR #222)
- CDP-diacylglycerol (1-16:0, 2-16:1) + phosphatidylglycerol (1-16:0, 2-18:1) => 2 H+ + CMP + cardiolipin (1-16:0, 2-16:1, 3-16:0, 4-18:1) in the cytoplasm. CL synthase (1-16:0, 2-16:1, 3-16:0, 4-18:1), mitochondrial membrane, encoded by CRD1. model.S(1588,1244) curated (PR #222)
- CDP-diacylglycerol (1-16:0, 2-16:1) + phosphatidylglycerol (1-16:1, 2-18:1) => 2 H+ + CMP + cardiolipin (1-16:0, 2-16:1, 3-16:1, 4-18:1) in the cytoplasm. CL synthase (1-16:0, 2-16:1, 3-16:1, 4-18:1), mitochondrial membrane, encoded by CRD1. model.S(1588,1245) curated (PR #222)
- CTP + H+ + phosphatidate (1-16:1, 2-16:1) <=> diphosphate + CDP-diacylglycerol (1-16:1, 2-16:1) in the cytoplasm. CDP-diacylglycerol synthase (1-16:1, 2-16:1), mitochondrial membrane, encoded by CDS1.
- CDP-diacylglycerol (1-16:1, 2-16:1) + glycerol 3-phosphate => CMP + 3-(3-sn-phosphatidyl)-sn-glycerol 1-phosphate (1-16:1, 2-16:1) in the cytoplasm. phosphatidylglycerolphosphate synthase (1-16:1, 2-16:1), mitochondrial membrane, encoded by PGS1. model.S(1588,1229) curated (PR #222)
- 3-(3-sn-phosphatidyl)-sn-glycerol 1-phosphate (1-16:1, 2-16:1) + H2O => 2 H+ + phosphate + phosphatidylglycerol (1-16:1, 2-16:1) in the cytoplasm. PGP phosphatase (1-16:1, 2-16:1), mitochondrial membrane, encoded by GEP4. model.S(1588,1235) curated (PR #222)
- CDP-diacylglycerol (1-16:1, 2-16:1) + phosphatidylglycerol (1-16:1, 2-16:1) => 2 H+ + CMP + cardiolipin (1-16:1, 2-16:1, 3-16:1, 4-16:1) in the cytoplasm. CL synthase (1-16:1, 2-16:1, 3-16:1, 4-16:1), mitochondrial membrane, encoded by CRD1. model.S(1588,1247) curated (PR #222)
- CDP-diacylglycerol (1-18:0, 2-16:1) + phosphatidylglycerol (1-16:1, 2-16:1) => 2 H+ + CMP + cardiolipin (1-18:0, 2-16:1, 3-16:1, 4-16:1) in the cytoplasm. CL synthase (1-18:0, 2-16:1, 3-16:1, 4-16:1), mitochondrial membrane, encoded by CRD1. model.S(1588,1253) curated (PR #222)
- CDP-diacylglycerol (1-18:1, 2-16:1) + phosphatidylglycerol (1-16:1, 2-16:1) => 2 H+ + CMP + cardiolipin (1-18:1, 2-16:1, 3-16:1, 4-16:1) in the cytoplasm. CL synthase (1-18:1, 2-16:1, 3-16:1, 4-16:1), mitochondrial membrane, encoded by CRD1. model.S(1588,1259) curated (PR #222)
- CDP-diacylglycerol (1-16:0, 2-18:1) + phosphatidylglycerol (1-16:1, 2-16:1) => 2 H+ + CMP + cardiolipin (1-16:0, 2-18:1, 3-16:1, 4-16:1) in the cytoplasm. CL synthase (1-16:0, 2-18:1, 3-16:1, 4-16:1), mitochondrial membrane, encoded by CRD1. model.S(1588,1265) curated (PR #222)
- CDP-diacylglycerol (1-16:1, 2-18:1) + phosphatidylglycerol (1-16:1, 2-16:1) => 2 H+ + CMP + cardiolipin (1-16:1, 2-18:1, 3-16:1, 4-16:1) in the cytoplasm. CL synthase (1-16:1, 2-18:1, 3-16:1, 4-16:1), mitochondrial membrane, encoded by CRD1. model.S(1588,1271) curated (PR #222)
- H2O + phosphatidylglycerol (1-16:1, 2-16:1) => 2 H+ + glycerol 3-phosphate + diglyceride (1-16:1, 2-16:1) in the cytoplasm. PG phospholipase C (1-16:1, 2-16:1), mitochondrial membrane, encoded by PGC1. model.S(1588,1773) curated (PR #222)
- CDP-diacylglycerol (1-16:0, 2-18:1) + glycerol 3-phosphate => CMP + 3-(3-sn-phosphatidyl)-sn-glycerol 1-phosphate (1-16:0, 2-18:1) in the cytoplasm. phosphatidylglycerolphosphate synthase (1-16:0, 2-18:1), mitochondrial membrane, encoded by PGS1. model.S(1588,1232) curated (PR #222)
- 3-(3-sn-phosphatidyl)-sn-glycerol 1-phosphate (1-16:0, 2-18:1) + H2O => 2 H+ + phosphate + phosphatidylglycerol (1-16:0, 2-18:1) in the cytoplasm. PGP phosphatase (1-16:0, 2-18:1), mitochondrial membrane, encoded by GEP4. model.S(1588,1238) curated (PR #222)
- CDP-diacylglycerol (1-16:1, 2-16:1) + phosphatidylglycerol (1-16:0, 2-18:1) => 2 H+ + CMP + cardiolipin (1-16:1, 2-16:1, 3-16:0, 4-18:1) in the cytoplasm. CL synthase (1-16:1, 2-16:1, 3-16:0, 4-18:1), mitochondrial membrane, encoded by CRD1. model.S(1588,1250) curated (PR #222)
- CDP-diacylglycerol (1-18:0, 2-16:1) + phosphatidylglycerol (1-16:0, 2-18:1) => 2 H+ + CMP + cardiolipin (1-18:0, 2-16:1, 3-16:0, 4-18:1) in the cytoplasm. CL synthase (1-18:0, 2-16:1, 3-16:0, 4-18:1), mitochondrial membrane, encoded by CRD1. model.S(1588,1256) curated (PR #222)
- CDP-diacylglycerol (1-18:1, 2-16:1) + phosphatidylglycerol (1-16:0, 2-18:1) => 2 H+ + CMP + cardiolipin (1-18:1, 2-16:1, 3-16:0, 4-18:1) in the cytoplasm. CL synthase (1-18:1, 2-16:1, 3-16:0, 4-18:1), mitochondrial membrane, encoded by CRD1. model.S(1588,1262) curated (PR #222)
- CDP-diacylglycerol (1-16:0, 2-18:1) + phosphatidylglycerol (1-16:0, 2-18:1) => 2 H+ + CMP + cardiolipin (1-16:0, 2-18:1, 3-16:0, 4-18:1) in the cytoplasm. CL synthase (1-16:0, 2-18:1, 3-16:0, 4-18:1), mitochondrial membrane, encoded by CRD1. model.S(1588,1268) curated (PR #222)
- H2O + cardiolipin (1-16:0, 2-18:1, 3-16:0, 4-18:1) => H+ + palmitate + monolysocardiolipin (2-18:1, 3-16:0, 4-18:1) in the cytoplasm. CL (1-16:0, 2-18:1, 3-16:0, 4-18:1) phospholipase (1-position), mitochondrial membrane, encoded by CLD1.
- CDP-diacylglycerol (1-16:1, 2-18:1) + phosphatidylglycerol (1-16:0, 2-18:1) => 2 H+ + CMP + cardiolipin (1-16:1, 2-18:1, 3-16:0, 4-18:1) in the cytoplasm. CL synthase (1-16:1, 2-18:1, 3-16:0, 4-18:1), mitochondrial membrane, encoded by CRD1. model.S(1588,1274) curated (PR #222)
- CDP-diacylglycerol (1-16:1, 2-16:1) + phosphatidylglycerol (1-16:0, 2-16:1) => 2 H+ + CMP + cardiolipin (1-16:1, 2-16:1, 3-16:0, 4-16:1) in the cytoplasm. CL synthase (1-16:1, 2-16:1, 3-16:0, 4-16:1), mitochondrial membrane, encoded by CRD1. model.S(1588,1246) curated (PR #222)
- H2O + cardiolipin (1-16:1, 2-16:1, 3-16:0, 4-16:1) => H+ + palmitate + monolysocardiolipin (1-16:1, 2-16:1, 4-16:1) in the cytoplasm. CL (1-16:1, 2-16:1, 3-16:0, 4-16:1) phospholipase (3-position), mitochondrial membrane, encoded by CLD1.
- monolysocardiolipin (2-16:1, 3-16:0, 4-16:1) + phosphatidylcholine (1-18:0, 2-16:1) <=> cardiolipin (1-16:1, 2-16:1, 3-16:0, 4-16:1) + 1-acylglycerophosphocholine (18:0) in the cytoplasm. MLCL (2-16:1, 3-16:0, 4-16:1):PC (1-18:0, 2-16:1) acyltransferase, mitochondrial membrane, encoded by TAZ1.
- 1-acylglycerophosphocholine (18:0) + palmitoleoyl-CoA(4-) => phosphatidylcholine (1-18:0, 2-16:1) + CoA in the cytoplasm. lysoPC acyltransferase (1-18:0, 2-16:1), mitochondrial membrane, no gene assigned.
- 1-acylglycerophosphocholine (18:0) + oleoyl-CoA => phosphatidylcholine (1-18:0, 2-18:1) + CoA in the cytoplasm. lysoPC acyltransferase (1-18:0, 2-18:1), mitochondrial membrane, no gene assigned.
- CDP-diacylglycerol (1-16:1, 2-16:1) + phosphatidylglycerol (1-18:0, 2-16:1) => 2 H+ + CMP + cardiolipin (1-16:1, 2-16:1, 3-18:0, 4-16:1) in the cytoplasm. CL synthase (1-16:1, 2-16:1, 3-18:0, 4-16:1), mitochondrial membrane, encoded by CRD1. model.S(1588,1248) curated (PR #222)
- CDP-diacylglycerol (1-16:1, 2-16:1) + phosphatidylglycerol (1-18:1, 2-16:1) => 2 H+ + CMP + cardiolipin (1-16:1, 2-16:1, 3-18:1, 4-16:1) in the cytoplasm. CL synthase (1-16:1, 2-16:1, 3-18:1, 4-16:1), mitochondrial membrane, encoded by CRD1. model.S(1588,1249) curated (PR #222)
- CDP-diacylglycerol (1-16:1, 2-16:1) + phosphatidylglycerol (1-16:1, 2-18:1) => 2 H+ + CMP + cardiolipin (1-16:1, 2-16:1, 3-16:1, 4-18:1) in the cytoplasm. CL synthase (1-16:1, 2-16:1, 3-16:1, 4-18:1), mitochondrial membrane, encoded by CRD1. model.S(1588,1251) curated (PR #222)
- CTP + H+ + phosphatidate (1-18:0, 2-16:1) <=> diphosphate + CDP-diacylglycerol (1-18:0, 2-16:1) in the cytoplasm. CDP-diacylglycerol synthase (1-18:0, 2-16:1), mitochondrial membrane, encoded by CDS1.
- CDP-diacylglycerol (1-18:0, 2-16:1) + phosphatidylglycerol (1-16:0, 2-16:1) => 2 H+ + CMP + cardiolipin (1-18:0, 2-16:1, 3-16:0, 4-16:1) in the cytoplasm. CL synthase (1-18:0, 2-16:1, 3-16:0, 4-16:1), mitochondrial membrane, encoded by CRD1. model.S(1588,1252) curated (PR #222)
- H2O + cardiolipin (1-18:0, 2-16:1, 3-16:0, 4-16:1) => H+ + palmitate + monolysocardiolipin (1-18:0, 2-16:1, 4-16:1) in the cytoplasm. CL (1-18:0, 2-16:1, 3-16:0, 4-16:1) phospholipase (3-position), mitochondrial membrane, encoded by CLD1.
- CDP-diacylglycerol (1-18:0, 2-16:1) + phosphatidylglycerol (1-18:0, 2-16:1) => 2 H+ + CMP + cardiolipin (1-18:0, 2-16:1, 3-18:0, 4-16:1) in the cytoplasm. CL synthase (1-18:0, 2-16:1, 3-18:0, 4-16:1), mitochondrial membrane, encoded by CRD1. model.S(1588,1254) curated (PR #222)
- CDP-diacylglycerol (1-18:0, 2-16:1) + phosphatidylglycerol (1-18:1, 2-16:1) => 2 H+ + CMP + cardiolipin (1-18:0, 2-16:1, 3-18:1, 4-16:1) in the cytoplasm. CL synthase (1-18:0, 2-16:1, 3-18:1, 4-16:1), mitochondrial membrane, encoded by CRD1. model.S(1588,1255) curated (PR #222)
- CDP-diacylglycerol (1-18:0, 2-16:1) + phosphatidylglycerol (1-16:1, 2-18:1) => 2 H+ + CMP + cardiolipin (1-18:0, 2-16:1, 3-16:1, 4-18:1) in the cytoplasm. CL synthase (1-18:0, 2-16:1, 3-16:1, 4-18:1), mitochondrial membrane, encoded by CRD1. model.S(1588,1257) curated (PR #222)
- CTP + H+ + phosphatidate (1-18:1, 2-16:1) <=> diphosphate + CDP-diacylglycerol (1-18:1, 2-16:1) in the cytoplasm. CDP-diacylglycerol synthase (1-18:1, 2-16:1), mitochondrial membrane, encoded by CDS1.
- CDP-diacylglycerol (1-18:1, 2-16:1) + phosphatidylglycerol (1-16:0, 2-16:1) => 2 H+ + CMP + cardiolipin (1-18:1, 2-16:1, 3-16:0, 4-16:1) in the cytoplasm. CL synthase (1-18:1, 2-16:1, 3-16:0, 4-16:1), mitochondrial membrane, encoded by CRD1. model.S(1588,1258) curated (PR #222)
- CDP-diacylglycerol (1-18:1, 2-16:1) + phosphatidylglycerol (1-18:0, 2-16:1) => 2 H+ + CMP + cardiolipin (1-18:1, 2-16:1, 3-18:0, 4-16:1) in the cytoplasm. CL synthase (1-18:1, 2-16:1, 3-18:0, 4-16:1), mitochondrial membrane, encoded by CRD1. model.S(1588,1260) curated (PR #222)
- CDP-diacylglycerol (1-18:1, 2-16:1) + phosphatidylglycerol (1-18:1, 2-16:1) => 2 H+ + CMP + cardiolipin (1-18:1, 2-16:1, 3-18:1, 4-16:1) in the cytoplasm. CL synthase (1-18:1, 2-16:1, 3-18:1, 4-16:1), mitochondrial membrane, encoded by CRD1. model.S(1588,1261) curated (PR #222)
- CDP-diacylglycerol (1-18:1, 2-16:1) + phosphatidylglycerol (1-16:1, 2-18:1) => 2 H+ + CMP + cardiolipin (1-18:1, 2-16:1, 3-16:1, 4-18:1) in the cytoplasm. CL synthase (1-18:1, 2-16:1, 3-16:1, 4-18:1), mitochondrial membrane, encoded by CRD1. model.S(1588,1263) curated (PR #222)
- CTP + H+ + phosphatidate (1-16:0, 2-18:1) <=> diphosphate + CDP-diacylglycerol (1-16:0, 2-18:1) in the cytoplasm. CDP-diacylglycerol synthase (1-16:0, 2-18:1), mitochondrial membrane, encoded by CDS1.
- CDP-diacylglycerol (1-16:0, 2-18:1) + phosphatidylglycerol (1-16:0, 2-16:1) => 2 H+ + CMP + cardiolipin (1-16:0, 2-18:1, 3-16:0, 4-16:1) in the cytoplasm. CL synthase (1-16:0, 2-18:1, 3-16:0, 4-16:1), mitochondrial membrane, encoded by CRD1. model.S(1588,1264) curated (PR #222)
- CDP-diacylglycerol (1-16:0, 2-18:1) + phosphatidylglycerol (1-18:0, 2-16:1) => 2 H+ + CMP + cardiolipin (1-16:0, 2-18:1, 3-18:0, 4-16:1) in the cytoplasm. CL synthase (1-16:0, 2-18:1, 3-18:0, 4-16:1), mitochondrial membrane, encoded by CRD1. model.S(1588,1266) curated (PR #222)
- CDP-diacylglycerol (1-16:0, 2-18:1) + phosphatidylglycerol (1-18:1, 2-16:1) => 2 H+ + CMP + cardiolipin (1-16:0, 2-18:1, 3-18:1, 4-16:1) in the cytoplasm. CL synthase (1-16:0, 2-18:1, 3-18:1, 4-16:1), mitochondrial membrane, encoded by CRD1. model.S(1588,1267) curated (PR #222)
- CDP-diacylglycerol (1-16:0, 2-18:1) + phosphatidylglycerol (1-16:1, 2-18:1) => 2 H+ + CMP + cardiolipin (1-16:0, 2-18:1, 3-16:1, 4-18:1) in the cytoplasm. CL synthase (1-16:0, 2-18:1, 3-16:1, 4-18:1), mitochondrial membrane, encoded by CRD1. model.S(1588,1269) curated (PR #222)
- CTP + H+ + phosphatidate (1-16:1, 2-18:1) <=> diphosphate + CDP-diacylglycerol (1-16:1, 2-18:1) in the cytoplasm. CDP-diacylglycerol synthase (1-16:1, 2-18:1), mitochondrial membrane, encoded by CDS1.
- CDP-diacylglycerol (1-16:1, 2-18:1) + phosphatidylglycerol (1-16:0, 2-16:1) => 2 H+ + CMP + cardiolipin (1-16:1, 2-18:1, 3-16:0, 4-16:1) in the cytoplasm. CL synthase (1-16:1, 2-18:1, 3-16:0, 4-16:1), mitochondrial membrane, encoded by CRD1. model.S(1588,1270) curated (PR #222)
- CDP-diacylglycerol (1-16:1, 2-18:1) + phosphatidylglycerol (1-18:0, 2-16:1) => 2 H+ + CMP + cardiolipin (1-16:1, 2-18:1, 3-18:0, 4-16:1) in the cytoplasm. CL synthase (1-16:1, 2-18:1, 3-18:0, 4-16:1), mitochondrial membrane, encoded by CRD1. model.S(1588,1272) curated (PR #222)
- CDP-diacylglycerol (1-16:1, 2-18:1) + phosphatidylglycerol (1-18:1, 2-16:1) => 2 H+ + CMP + cardiolipin (1-16:1, 2-18:1, 3-18:1, 4-16:1) in the cytoplasm. CL synthase (1-16:1, 2-18:1, 3-18:1, 4-16:1), mitochondrial membrane, encoded by CRD1. model.S(1588,1273) curated (PR #222)
- CDP-diacylglycerol (1-16:1, 2-18:1) + phosphatidylglycerol (1-16:1, 2-18:1) => 2 H+ + CMP + cardiolipin (1-16:1, 2-18:1, 3-16:1, 4-18:1) in the cytoplasm. CL synthase (1-16:1, 2-18:1, 3-16:1, 4-18:1), mitochondrial membrane, encoded by CRD1. model.S(1588,1275) curated (PR #222)
- phosphatidyl-L-serine (1-16:0, 2-16:1) => CO2 + phosphatidylethanolamine (1-16:0, 2-16:1) in the cytoplasm. PS decarboxylase (1-16:0, 2-16:1), mitochondrial membrane, encoded by PSD1. model.S(1588,1156) curated (PR #222)
- phosphatidyl-L-serine (1-16:1, 2-16:1) => CO2 + phosphatidylethanolamine (1-16:1, 2-16:1) in the cytoplasm. PS decarboxylase (1-16:1, 2-16:1), mitochondrial membrane, encoded by PSD1. model.S(1588,1157) curated (PR #222)
- phosphatidyl-L-serine (1-18:0, 2-16:1) => CO2 + phosphatidylethanolamine (1-18:0, 2-16:1) in the cytoplasm. PS decarboxylase (1-18:0, 2-16:1), mitochondrial membrane, encoded by PSD1. model.S(1588,1158) curated (PR #222)
- phosphatidyl-L-serine (1-16:0, 2-18:1) => CO2 + phosphatidylethanolamine (1-16:0, 2-18:1) in the cytoplasm. PS decarboxylase (1-16:0, 2-18:1), mitochondrial membrane, encoded by PSD1. model.S(1588,1160) curated (PR #222)
- phosphatidyl-L-serine (1-16:1, 2-18:1) => CO2 + phosphatidylethanolamine (1-16:1, 2-18:1) in the cytoplasm. PS decarboxylase (1-16:1, 2-18:1), mitochondrial membrane, encoded by PSD1. model.S(1588,1161) curated (PR #222)
- H+ + diglyceride (1-16:0, 2-16:1) + CTP => phosphatidate (1-16:0, 2-16:1) + CDP in the cytoplasm. DAG kinase (1-16:0, 2-16:1), ER membrane, encoded by DGK1. model.S(1281,1204) curated (PR #222)
- H+ + phosphatidate (1-16:0, 2-16:1) + CTP <=> diphosphate + CDP-diacylglycerol (1-16:0, 2-16:1) in the cytoplasm. CDP-diacylglycerol synthase (1-16:0, 2-16:1), ER membrane, encoded by CDS1.
- CDP-diacylglycerol (1-16:0, 2-16:1) + L-serine => 2 H+ + CMP + phosphatidyl-L-serine (1-16:0, 2-16:1) in the cytoplasm. PS synthase (1-16:0, 2-16:1), ER membrane, encoded by CHO1. model.S(1281,1138) curated (PR #222)
- H+ + diglyceride (1-16:1, 2-16:1) + CTP => phosphatidate (1-16:1, 2-16:1) + CDP in the cytoplasm. DAG kinase (1-16:1, 2-16:1), ER membrane, encoded by DGK1. model.S(1281,1205) curated (PR #222)
- H+ + phosphatidate (1-16:1, 2-16:1) + CTP <=> diphosphate + CDP-diacylglycerol (1-16:1, 2-16:1) in the cytoplasm. CDP-diacylglycerol synthase (1-16:1, 2-16:1), ER membrane, encoded by CDS1.
- CDP-diacylglycerol (1-16:1, 2-16:1) + L-serine => 2 H+ + CMP + phosphatidyl-L-serine (1-16:1, 2-16:1) in the cytoplasm. PS synthase (1-16:1, 2-16:1), ER membrane, encoded by CHO1. model.S(1281,1139) curated (PR #222)
- H+ + diglyceride (1-18:0, 2-16:1) + CTP => phosphatidate (1-18:0, 2-16:1) + CDP in the cytoplasm. DAG kinase (1-18:0, 2-16:1), ER membrane, encoded by DGK1. model.S(1281,1206) curated (PR #222)
- H+ + phosphatidate (1-18:0, 2-16:1) + CTP <=> diphosphate + CDP-diacylglycerol (1-18:0, 2-16:1) in the cytoplasm. CDP-diacylglycerol synthase (1-18:0, 2-16:1), ER membrane, encoded by CDS1.
- CDP-diacylglycerol (1-18:0, 2-16:1) + L-serine => 2 H+ + CMP + phosphatidyl-L-serine (1-18:0, 2-16:1) in the cytoplasm. PS synthase (1-18:0, 2-16:1), ER membrane, encoded by CHO1. model.S(1281,1140) curated (PR #222)
- H+ + diglyceride (1-18:1, 2-16:1) + CTP => phosphatidate (1-18:1, 2-16:1) + CDP in the cytoplasm. DAG kinase (1-18:1, 2-16:1), ER membrane, encoded by DGK1. model.S(1281,1207) curated (PR #222)
- H+ + phosphatidate (1-18:1, 2-16:1) + CTP <=> diphosphate + CDP-diacylglycerol (1-18:1, 2-16:1) in the cytoplasm. CDP-diacylglycerol synthase (1-18:1, 2-16:1), ER membrane, encoded by CDS1.
- CDP-diacylglycerol (1-18:1, 2-16:1) + L-serine => 2 H+ + CMP + phosphatidyl-L-serine (1-18:1, 2-16:1) in the cytoplasm. PS synthase (1-18:1, 2-16:1), ER membrane, encoded by CHO1. model.S(1281,1141) curated (PR #222)
- H+ + diglyceride (1-16:0, 2-18:1) + CTP => phosphatidate (1-16:0, 2-18:1) + CDP in the cytoplasm. DAG kinase (1-16:0, 2-18:1), ER membrane, encoded by DGK1. model.S(1281,1208) curated (PR #222)
- H+ + phosphatidate (1-16:0, 2-18:1) + CTP <=> diphosphate + CDP-diacylglycerol (1-16:0, 2-18:1) in the cytoplasm. CDP-diacylglycerol synthase (1-16:0, 2-18:1), ER membrane, encoded by CDS1.
- CDP-diacylglycerol (1-16:0, 2-18:1) + L-serine => 2 H+ + CMP + phosphatidyl-L-serine (1-16:0, 2-18:1) in the cytoplasm. PS synthase (1-16:0, 2-18:1), ER membrane, encoded by CHO1. model.S(1281,1142) curated (PR #222)
- H+ + diglyceride (1-16:1, 2-18:1) + CTP => phosphatidate (1-16:1, 2-18:1) + CDP in the cytoplasm. DAG kinase (1-16:1, 2-18:1), ER membrane, encoded by DGK1. model.S(1281,1209) curated (PR #222)
- H+ + phosphatidate (1-16:1, 2-18:1) + CTP <=> diphosphate + CDP-diacylglycerol (1-16:1, 2-18:1) in the cytoplasm. CDP-diacylglycerol synthase (1-16:1, 2-18:1), ER membrane, encoded by CDS1.
- CDP-diacylglycerol (1-16:1, 2-18:1) + L-serine => 2 H+ + CMP + phosphatidyl-L-serine (1-16:1, 2-18:1) in the cytoplasm. PS synthase (1-16:1, 2-18:1), ER membrane, encoded by CHO1. model.S(1281,1143) curated (PR #222)
- H+ + diglyceride (1-18:0, 2-18:1) + CTP => phosphatidate (1-18:0, 2-18:1) + CDP in the cytoplasm. DAG kinase (1-18:0, 2-18:1), ER membrane, encoded by DGK1. model.S(1281,1210) curated (PR #222)
- H+ + phosphatidate (1-18:0, 2-18:1) + CTP <=> diphosphate + CDP-diacylglycerol (1-18:0, 2-18:1) in the cytoplasm. CDP-diacylglycerol synthase (1-18:0, 2-18:1), ER membrane, encoded by CDS1.
- CDP-diacylglycerol (1-18:0, 2-18:1) + L-serine => 2 H+ + CMP + phosphatidyl-L-serine (1-18:0, 2-18:1) in the cytoplasm. PS synthase (1-18:0, 2-18:1), ER membrane, encoded by CHO1. model.S(1281,1144) curated (PR #222)
- H+ + diglyceride (1-18:1, 2-18:1) + CTP => phosphatidate (1-18:1, 2-18:1) + CDP in the cytoplasm. DAG kinase (1-18:1, 2-18:1), ER membrane, encoded by DGK1. model.S(1281,1211) curated (PR #222)
- H+ + phosphatidate (1-18:1, 2-18:1) + CTP <=> diphosphate + CDP-diacylglycerol (1-18:1, 2-18:1) in the cytoplasm. CDP-diacylglycerol synthase (1-18:1, 2-18:1), ER membrane, encoded by CDS1.
- CDP-diacylglycerol (1-18:1, 2-18:1) + L-serine => 2 H+ + CMP + phosphatidyl-L-serine (1-18:1, 2-18:1) in the cytoplasm. PS synthase (1-18:1, 2-18:1), ER membrane, encoded by CHO1. model.S(1281,1145) curated (PR #222)
- diglyceride (1-16:0, 2-16:1) + CDP-ethanolamine => H+ + CMP + phosphatidylethanolamine (1-16:0, 2-16:1) in the cytoplasm. ethanolaminephosphotransferase (1-16:0, 2-16:1), ER membrane, encoded by EPT1.
- phosphatidylethanolamine (1-16:0, 2-16:1) + S-adenosyl-L-methionine => H+ + S-adenosyl-L-homocysteine + phosphatidyl-N-methylethanolamine (1-16:0, 2-16:1) in the cytoplasm. PE methyltransferase (1-16:0, 2-16:1), ER membrane, encoded by CHO2 or OPI3.
- S-adenosyl-L-methionine + phosphatidyl-N-methylethanolamine (1-16:0, 2-16:1) => H+ + S-adenosyl-L-homocysteine + phosphatidyl-N,N-dimethylethanolamine (1-16:0, 2-16:1) in the cytoplasm. phosphatidyl-N-methylethanolamine methyltransferase (1-16:0, 2-16:1), ER membrane, encoded by OPI3.
- S-adenosyl-L-methionine + phosphatidyl-N,N-dimethylethanolamine (1-16:0, 2-16:1) => H+ + S-adenosyl-L-homocysteine + phosphatidylcholine (1-16:0, 2-16:1) in the cytoplasm. phosphatidyl-N,N-dimethylethanolamine methyltransferase (1-16:0, 2-16:1), ER membrane, encoded by OPI3.
- diglyceride (1-16:1, 2-16:1) + CDP-ethanolamine => H+ + CMP + phosphatidylethanolamine (1-16:1, 2-16:1) in the cytoplasm. ethanolaminephosphotransferase (1-16:1, 2-16:1), ER membrane, encoded by EPT1.
- S-adenosyl-L-methionine + phosphatidylethanolamine (1-16:1, 2-16:1) => H+ + S-adenosyl-L-homocysteine + phosphatidyl-N-methylethanolamine (1-16:1, 2-16:1) in the cytoplasm. PE methyltransferase (1-16:1, 2-16:1), ER membrane, encoded by CHO2 or OPI3.
- S-adenosyl-L-methionine + phosphatidyl-N-methylethanolamine (1-16:1, 2-16:1) => H+ + S-adenosyl-L-homocysteine + phosphatidyl-N,N-dimethylethanolamine (1-16:1, 2-16:1) in the cytoplasm. phosphatidyl-N-methylethanolamine methyltransferase (1-16:1, 2-16:1), ER membrane, encoded by OPI3.
- S-adenosyl-L-methionine + phosphatidyl-N,N-dimethylethanolamine (1-16:1, 2-16:1) => H+ + S-adenosyl-L-homocysteine + phosphatidylcholine (1-16:1, 2-16:1) in the cytoplasm. phosphatidyl-N,N-dimethylethanolamine methyltransferase (1-16:1, 2-16:1), ER membrane, encoded by OPI3.
- diglyceride (1-18:0, 2-16:1) + CDP-ethanolamine => H+ + CMP + phosphatidylethanolamine (1-18:0, 2-16:1) in the cytoplasm. ethanolaminephosphotransferase (1-18:0, 2-16:1), ER membrane, encoded by EPT1.
- S-adenosyl-L-methionine + phosphatidylethanolamine (1-18:0, 2-16:1) => H+ + S-adenosyl-L-homocysteine + phosphatidyl-N-methylethanolamine (1-18:0, 2-16:1) in the cytoplasm. PE methyltransferase (1-18:0, 2-16:1), ER membrane, encoded by CHO2 or OPI3.
- S-adenosyl-L-methionine + phosphatidyl-N-methylethanolamine (1-18:0, 2-16:1) => H+ + S-adenosyl-L-homocysteine + phosphatidyl-N,N-dimethylethanolamine (1-18:0, 2-16:1) in the cytoplasm. phosphatidyl-N-methylethanolamine methyltransferase (1-18:0, 2-16:1), ER membrane, encoded by OPI3.
- S-adenosyl-L-methionine + phosphatidyl-N,N-dimethylethanolamine (1-18:0, 2-16:1) => H+ + S-adenosyl-L-homocysteine + phosphatidylcholine (1-18:0, 2-16:1) in the cytoplasm. phosphatidyl-N,N-dimethylethanolamine methyltransferase (1-18:0, 2-16:1), ER membrane, encoded by OPI3.
- diglyceride (1-18:1, 2-16:1) + CDP-ethanolamine => H+ + CMP + phosphatidylethanolamine (1-18:1, 2-16:1) in the cytoplasm. ethanolaminephosphotransferase (1-18:1, 2-16:1), ER membrane, encoded by EPT1.
- S-adenosyl-L-methionine + phosphatidylethanolamine (1-18:1, 2-16:1) => H+ + S-adenosyl-L-homocysteine + phosphatidyl-N-methylethanolamine (1-18:1, 2-16:1) in the cytoplasm. PE methyltransferase (1-18:1, 2-16:1), ER membrane, encoded by CHO2 or OPI3.
- S-adenosyl-L-methionine + phosphatidyl-N-methylethanolamine (1-18:1, 2-16:1) => H+ + S-adenosyl-L-homocysteine + phosphatidyl-N,N-dimethylethanolamine (1-18:1, 2-16:1) in the cytoplasm. phosphatidyl-N-methylethanolamine methyltransferase (1-18:1, 2-16:1), ER membrane, encoded by OPI3.
- S-adenosyl-L-methionine + phosphatidyl-N,N-dimethylethanolamine (1-18:1, 2-16:1) => H+ + S-adenosyl-L-homocysteine + phosphatidylcholine (1-18:1, 2-16:1) in the cytoplasm. phosphatidyl-N,N-dimethylethanolamine methyltransferase (1-18:1, 2-16:1), ER membrane, encoded by OPI3.
- diglyceride (1-16:0, 2-18:1) + CDP-ethanolamine => H+ + CMP + phosphatidylethanolamine (1-16:0, 2-18:1) in the cytoplasm. ethanolaminephosphotransferase (1-16:0, 2-18:1), ER membrane, encoded by EPT1.
- S-adenosyl-L-methionine + phosphatidylethanolamine (1-16:0, 2-18:1) => H+ + S-adenosyl-L-homocysteine + phosphatidyl-N-methylethanolamine (1-16:0, 2-18:1) in the cytoplasm. PE methyltransferase (1-16:0, 2-18:1), ER membrane, encoded by CHO2 or OPI3.
- S-adenosyl-L-methionine + phosphatidyl-N-methylethanolamine (1-16:0, 2-18:1) => H+ + S-adenosyl-L-homocysteine + phosphatidyl-N,N-dimethylethanolamine (1-16:0, 2-18:1) in the cytoplasm. phosphatidyl-N-methylethanolamine methyltransferase (1-16:0, 2-18:1), ER membrane, encoded by OPI3.
- S-adenosyl-L-methionine + phosphatidyl-N,N-dimethylethanolamine (1-16:0, 2-18:1) => H+ + S-adenosyl-L-homocysteine + phosphatidylcholine (1-16:0, 2-18:1) in the cytoplasm. phosphatidyl-N,N-dimethylethanolamine methyltransferase (1-16:0, 2-18:1), ER membrane, encoded by OPI3.
- diglyceride (1-16:1, 2-18:1) + CDP-ethanolamine => H+ + CMP + phosphatidylethanolamine (1-16:1, 2-18:1) in the cytoplasm. ethanolaminephosphotransferase (1-16:1, 2-18:1), ER membrane, encoded by EPT1.
- S-adenosyl-L-methionine + phosphatidylethanolamine (1-16:1, 2-18:1) => H+ + S-adenosyl-L-homocysteine + phosphatidyl-N-methylethanolamine (1-16:1, 2-18:1) in the cytoplasm. PE methyltransferase (1-16:1, 2-18:1), ER membrane, encoded by CHO2 or OPI3.
- S-adenosyl-L-methionine + phosphatidyl-N-methylethanolamine (1-16:1, 2-18:1) => H+ + S-adenosyl-L-homocysteine + phosphatidyl-N,N-dimethylethanolamine (1-16:1, 2-18:1) in the cytoplasm. phosphatidyl-N-methylethanolamine methyltransferase (1-16:1, 2-18:1), ER membrane, encoded by OPI3.
- S-adenosyl-L-methionine + phosphatidyl-N,N-dimethylethanolamine (1-16:1, 2-18:1) => H+ + S-adenosyl-L-homocysteine + phosphatidylcholine (1-16:1, 2-18:1) in the cytoplasm. phosphatidyl-N,N-dimethylethanolamine methyltransferase (1-16:1, 2-18:1), ER membrane, encoded by OPI3.
- diglyceride (1-18:0, 2-18:1) + CDP-ethanolamine => H+ + CMP + phosphatidylethanolamine (1-18:0, 2-18:1) in the cytoplasm. ethanolaminephosphotransferase (1-18:0, 2-18:1), ER membrane, encoded by EPT1.
- S-adenosyl-L-methionine + phosphatidylethanolamine (1-18:0, 2-18:1) => H+ + S-adenosyl-L-homocysteine + phosphatidyl-N-methylethanolamine (1-18:0, 2-18:1) in the cytoplasm. PE methyltransferase (1-18:0, 2-18:1), ER membrane, encoded by CHO2 or OPI3.
- S-adenosyl-L-methionine + phosphatidyl-N-methylethanolamine (1-18:0, 2-18:1) => H+ + S-adenosyl-L-homocysteine + phosphatidyl-N,N-dimethylethanolamine (1-18:0, 2-18:1) in the cytoplasm. phosphatidyl-N-methylethanolamine methyltransferase (1-18:0, 2-18:1), ER membrane, encoded by OPI3.
- S-adenosyl-L-methionine + phosphatidyl-N,N-dimethylethanolamine (1-18:0, 2-18:1) => H+ + S-adenosyl-L-homocysteine + phosphatidylcholine (1-18:0, 2-18:1) in the cytoplasm. phosphatidyl-N,N-dimethylethanolamine methyltransferase (1-18:0, 2-18:1), ER membrane, encoded by OPI3.
- diglyceride (1-18:1, 2-18:1) + CDP-ethanolamine => H+ + CMP + phosphatidylethanolamine (1-18:1, 2-18:1) in the cytoplasm. ethanolaminephosphotransferase (1-18:1, 2-18:1), ER membrane, encoded by EPT1.
- S-adenosyl-L-methionine + phosphatidylethanolamine (1-18:1, 2-18:1) => H+ + S-adenosyl-L-homocysteine + phosphatidyl-N-methylethanolamine (1-18:1, 2-18:1) in the cytoplasm. PE methyltransferase (1-18:1, 2-18:1), ER membrane, encoded by CHO2 or OPI3.
- S-adenosyl-L-methionine + phosphatidyl-N-methylethanolamine (1-18:1, 2-18:1) => H+ + S-adenosyl-L-homocysteine + phosphatidyl-N,N-dimethylethanolamine (1-18:1, 2-18:1) in the cytoplasm. phosphatidyl-N-methylethanolamine methyltransferase (1-18:1, 2-18:1), ER membrane, encoded by OPI3.
- S-adenosyl-L-methionine + phosphatidyl-N,N-dimethylethanolamine (1-18:1, 2-18:1) => H+ + S-adenosyl-L-homocysteine + phosphatidylcholine (1-18:1, 2-18:1) in the cytoplasm. phosphatidyl-N,N-dimethylethanolamine methyltransferase (1-18:1, 2-18:1), ER membrane, encoded by OPI3.
- diglyceride (1-16:0, 2-16:1) + CDP-choline => H+ + CMP + phosphatidylcholine (1-16:0, 2-16:1) in the cytoplasm. cholinephosphotransferase (1-16:0, 2-16:1), ER membrane, encoded by EPT1 or CPT1.
- diglyceride (1-16:1, 2-16:1) + CDP-choline => H+ + CMP + phosphatidylcholine (1-16:1, 2-16:1) in the cytoplasm. cholinephosphotransferase (1-16:1, 2-16:1), ER membrane, encoded by EPT1 or CPT1.
- diglyceride (1-18:0, 2-16:1) + CDP-choline => H+ + CMP + phosphatidylcholine (1-18:0, 2-16:1) in the cytoplasm. cholinephosphotransferase (1-18:0, 2-16:1), ER membrane, encoded by EPT1 or CPT1.
- diglyceride (1-18:1, 2-16:1) + CDP-choline => H+ + CMP + phosphatidylcholine (1-18:1, 2-16:1) in the cytoplasm. cholinephosphotransferase (1-18:1, 2-16:1), ER membrane, encoded by EPT1 or CPT1.
- diglyceride (1-16:0, 2-18:1) + CDP-choline => H+ + CMP + phosphatidylcholine (1-16:0, 2-18:1) in the cytoplasm. cholinephosphotransferase (1-16:0, 2-18:1), ER membrane, encoded by EPT1 or CPT1.
- diglyceride (1-16:1, 2-18:1) + CDP-choline => H+ + CMP + phosphatidylcholine (1-16:1, 2-18:1) in the cytoplasm. cholinephosphotransferase (1-16:1, 2-18:1), ER membrane, encoded by EPT1 or CPT1.
- diglyceride (1-18:0, 2-18:1) + CDP-choline => H+ + CMP + phosphatidylcholine (1-18:0, 2-18:1) in the cytoplasm. cholinephosphotransferase (1-18:0, 2-18:1), ER membrane, encoded by EPT1 or CPT1.
- diglyceride (1-18:1, 2-18:1) + CDP-choline => H+ + CMP + phosphatidylcholine (1-18:1, 2-18:1) in the cytoplasm. cholinephosphotransferase (1-18:1, 2-18:1), ER membrane, encoded by EPT1 or CPT1.
- 1-acylglycerophosphocholine (16:1) + palmitoleoyl-CoA(4-) => phosphatidylcholine (1-16:1, 2-16:1) + CoA in the cytoplasm. lysoPC acyltransferase (1-16:1, 2-16:1), mitochondrial membrane, no gene assigned.
- 1-acylglycerophosphocholine (16:1) + oleoyl-CoA => phosphatidylcholine (1-16:1, 2-18:1) + CoA in the cytoplasm. lysoPC acyltransferase (1-16:1, 2-18:1), mitochondrial membrane, no gene assigned.
- 1-phosphatidyl-1D-myo-inositol (1-18:1, 2-18:1) + H2O => H+ + oleate + 1-acylglycerophosphoinositol (18:1) in the cytoplasm. PI phospholipase B (1-18:1, 2-18:1), cell envelope, encoded by PLB3.
- H2O + 1-acylglycerophosphoinositol (18:1) => 2 H+ + oleate + 1-(sn-glycero-3-phospho)-1D-myo-inositol in the cytoplasm. LPI phospholipase B (18:1), cell envelope, encoded by PLB3. model.S(600,1755) curated (PR #222)
- H+ + phosphatidylcholine (1-16:0, 2-16:1) + H2O => choline + phosphatidate (1-16:0, 2-16:1) in the cytoplasm. PC phospholipase D (1-16:0, 2-16:1), cell envelope, encoded by SPO14. model.S(600,1778) curated (PR #222)
- H+ + H2O + phosphatidylcholine (1-16:1, 2-16:1) => choline + phosphatidate (1-16:1, 2-16:1) in the cytoplasm. PC phospholipase D (1-16:1, 2-16:1), cell envelope, encoded by SPO14. model.S(600,1779) curated (PR #222)
- H+ + H2O + phosphatidylcholine (1-18:0, 2-16:1) => choline + phosphatidate (1-18:0, 2-16:1) in the cytoplasm. PC phospholipase D (1-18:0, 2-16:1), cell envelope, encoded by SPO14. model.S(600,1780) curated (PR #222)
- H+ + H2O + phosphatidylcholine (1-18:1, 2-16:1) => choline + phosphatidate (1-18:1, 2-16:1) in the cytoplasm. PC phospholipase D (1-18:1, 2-16:1), cell envelope, encoded by SPO14. model.S(600,1781) curated (PR #222)
- H+ + H2O + phosphatidylcholine (1-16:0, 2-18:1) => choline + phosphatidate (1-16:0, 2-18:1) in the cytoplasm. PC phospholipase D (1-16:0, 2-18:1), cell envelope, encoded by SPO14. model.S(600,1782) curated (PR #222)
- H+ + H2O + phosphatidylcholine (1-16:1, 2-18:1) => choline + phosphatidate (1-16:1, 2-18:1) in the cytoplasm. PC phospholipase D (1-16:1, 2-18:1), cell envelope, encoded by SPO14. model.S(600,1783) curated (PR #222)
- H+ + H2O + phosphatidylcholine (1-18:0, 2-18:1) => choline + phosphatidate (1-18:0, 2-18:1) in the cytoplasm. PC phospholipase D (1-18:0, 2-18:1), cell envelope, encoded by SPO14. model.S(600,1784) curated (PR #222)
- H+ + H2O + phosphatidylcholine (1-18:1, 2-18:1) => choline + phosphatidate (1-18:1, 2-18:1) in the cytoplasm. PC phospholipase D (1-18:1, 2-18:1), cell envelope, encoded by SPO14. model.S(600,1785) curated (PR #222)